Organism: Saccharomyces cerevisiae S288C
Source: YMDB

## Reactions of these enzymes among the pathway's metabolites
1. PA(10:0/12:0) + Hydrogen Ion + Cytidine triphosphate => Pyrophosphate + CDP-DG(10:0/12:0); enzyme: Phosphatidate cytidylyltransferase (CDS1), Phosphatidate cytidylyltransferase, mitochondrial (TAM41)
2. CDP-DG(10:0/12:0) + Glycerol 3-phosphate => PGP(16:0/16:0) + Hydrogen Ion + Cytidine monophosphate; enzyme: CDP-diacylglycerol--glycerol-3-phosphate 3-phosphatidyltransferase (PGS1)
3. PGP(16:0/16:0) + water => phosphate + PG(16:0/16:0); enzyme: Phosphatidylglycerophosphatase GEP4, mitochondrial (GEP4)
4. PG(16:0/16:0) + CDP-DG(14:1(11Z)/28:1(11Z)) => Cytidine monophosphate + Hydrogen Ion + CL(10:0/12:0/14:1(11Z)/28:1(11Z)); enzyme: Cardiolipin synthase (CRD1)
5. CL(10:0/12:0/14:1(11Z)/28:1(11Z)) => 1-MLCL(0:0/16:0/16:0/16:0); enzyme: Cld1p (N1P9W4)
6. 2-MLCL(16:0/16:0/16:0/0:0) => CL(10:0/12:0/14:1(11Z)/28:1(11Z)); enzyme: Taz1p (N1NWI7)

## Proteins
Probable 1-acyl-sn-glycerol-3-phosphate acyltransferase (SLC1, YDL052C, P33333); Glycerol-3-phosphate O-acyltransferase 1 (GPT1, YBL011W, P32784); Glycerol-3-phosphate O-acyltransferase 2 (GPT2, YKR067W, P36148); Lysophospholipid acyltransferase (ALE1, YOR175C, Q08548); CDP-diacylglycerol--glycerol-3-phosphate 3-phosphatidyltransferase (PGS1, YCL004W, P25578); Phosphatidate cytidylyltransferase (CDS1, YBR029C, P38221); Cardiolipin synthase (CRD1, YDL142C, Q07560); Lipase 5 (TGL5, YOR081C, Q12043); Lipase 4 (TGL4, YKR089C, P36165); Phosphatidylglycerophosphatase GEP4, mitochondrial (GEP4, YHR100C, P38812); Taz1p (N1NWI7); Cld1p (N1P9W4); Mitochondrial distribution and morphology protein 35 (MDM35, YKL053C-A, O60200); Mitochondrial distribution and morphology protein 10 (MDM10, YAL010C, P18409); Maintenance of mitochondrial morphology protein 1 (MMM1, YLL006W, P41800); Mitochondrial distribution and morphology protein 34 (MDM34, YGL219C, P53083); Phosphatidate cytidylyltransferase, mitochondrial (TAM41, YGR046W, P53230); Protein UPS1, mitochondrial (UPS1, YLR193C, Q05776); Lysophosphatidic acid:oleoyl-CoA acyltransferase 1 (LOA1, YPR139C, Q06508); Mitochondrial distribution and morphology protein 12 (MDM12, YOL009C, Q92328)

## Metabolites
Coenzyme A; Glycerol 3-phosphate; Pyrophosphate; LPA(16:0/0:0); Cytidine triphosphate; Palmityl-CoA; Dihydroxyacetone phosphate; Cytidine monophosphate; NADPH; NADP; hexadec-2-enoyl-CoA; palmitoyl-CoA; hydron; water; phosphate; PA(16:0/16:1(9Z)); CL(10:0/12:0/14:1(11Z)/28:1(11Z)); 1-MLCL(0:0/16:0/16:0/16:0); 2-MLCL(16:0/16:0/16:0/0:0); CDP-DG(10:0/12:0); CDP-DG(14:1(11Z)/28:1(11Z)); PA(10:0/12:0); PGP(16:0/16:0); PG(16:0/16:0); Glycerone phosphate

Pathway: Cardiolipin Biosynthesis CL(10:0/12:0/14:1(11Z)/28:1(11Z)) (PW003767)